Ectocarpus_Saccharina_orthofinder (natJimenez/eukaryo_methods): gluconeogenesis III
Organism: an organism or community that the file does not name
11 reactions and 42 genes.

1. enolase (2PGADEHYDRAT-RXN)
   2-phospho-D-glycerate <=> H2O + phosphoenolpyruvate  (cytosol)
   Genes: (CBN76679.1) or (CBJ32586.1) or (CBN78148.1)

2. fructose bisphosphate aldolase (F16ALDOLASE-RXN)
   β-D-fructose 1,6-bisphosphate <=> glycerone phosphate + D-glyceraldehyde 3-phosphate  (cytosol)
   Genes: (CBJ33066.1) or (CBJ29230.1) or (CBJ30268.1) or (CBJ48329.1)

3. triosephosphate isomerase (TRIOSEPISOMERIZATION-RXN)
   D-glyceraldehyde 3-phosphate <=> glycerone phosphate  (cytosol)
   Genes: (CBJ32973.1) or (CBJ31207.1) or (CBJ30340.1) or (CBJ30902.1)

4. glyceraldehyde 3-phosphate dehydrogenase (GAPOXNPHOSPHN-RXN)
   D-glyceraldehyde 3-phosphate + phosphate + NAD+ <=> H+ + 3-phospho-D-glyceroyl-phosphate + NADH  (cytosol)
   Genes: (CBJ30340.1) or (CBJ32822.1) or (CBJ31240.1) or (CBN75386.1) or (CBJ29997.1)

5. phosphoglycerate kinase (PHOSGLYPHOS-RXN)
   3-phospho-D-glycerate + ATP <=> 3-phospho-D-glyceroyl-phosphate + ADP  (cytosol)
   Genes: (CBN75623.1) or (CBN79775.1) or (CBJ32148.1) or (CBN75134.1 and CBN75135.1) or (CBN73855.1)

6. fructose-1,6-bisphosphatase (F16BDEPHOS-RXN)
   H2O + β-D-fructose 1,6-bisphosphate => β-D-fructofuranose 6-phosphate + phosphate  (cytosol)
   Genes: (CBJ29826.1) or (CBN76290.1) or (CBJ29285.1) or (CBN74703.1) or (CBN77737.1) or (CBN75354.1)

7. phosphoglucose isomerase (PGLUCISOM-RXN)
   D-glucopyranose 6-phosphate <=> β-D-fructofuranose 6-phosphate  (cytosol)
   Genes: CBJ33821.1

8. malate dehydrogenase (MALATE-DEH-RXN)
   NAD+ + (S)-malate <=> oxaloacetate + NADH + H+  (cytosol)
   Genes: (CBJ30671.1) or (CBN78787.1) or (CBJ32518.1)

9. pyruvate carboxylase (PYRUVATE-CARBOXYLASE-RXN)
   pyruvate + hydrogencarbonate + ATP => H+ + oxaloacetate + ADP + phosphate  (cytosol)
   Genes: (CBN77228.1) or (CBN79581.1)

10. phosphoglycerate mutase (RXN-15513)
   2-phospho-D-glycerate <=> 3-phospho-D-glycerate  (cytosol)
   Genes: (CBN79553.1 and CBN79554.1) or (CBJ28845.1) or (CBN78717.1) or (CBN79496.1) or (CBN75597.1) or (CBJ33526.1)

11. glucose-6-phosphatase (RXN66-526)
   D-glucopyranose 6-phosphate + H2O => D-glucopyranose + phosphate  (cytosol)
   Genes: (CBJ33036.1) or (CBN78126.1)

Genes: CBN76679.1, CBJ32586.1, CBN78148.1, CBJ33066.1, CBJ29230.1, CBJ30268.1, CBJ48329.1, CBJ29826.1, CBN76290.1, CBJ29285.1, CBN74703.1, CBN77737.1, CBN75354.1, CBJ30340.1, CBJ32822.1, CBJ31240.1, CBN75386.1, CBJ29997.1, CBJ30671.1, CBN78787.1, CBJ32518.1, CBJ33821.1, CBN75623.1, CBN79775.1, CBJ32148.1, CBN75134.1, CBN75135.1, CBN73855.1, CBN77228.1, CBN79581.1, CBN79553.1, CBN79554.1, CBJ28845.1, CBN78717.1, CBN79496.1, CBN75597.1, CBJ33526.1, CBJ33036.1, CBN78126.1, CBJ32973.1, CBJ31207.1, CBJ30902.1